De Novo Triacylglycerol Biosynthesis TG(i-20:0/a-17:0/i-13:0) (SMP0103871, PW104911)

Organism: Mus musculus
Category: Metabolite Pathway / Metabolic
Propagated by homology from SMP0040291

Description:
A triglyceride (TG, triacylglycerol, TAG, or triacylglyceride) is an ester derived from glycerol and three fatty acids. Triglycerides are the main constituents of body fat in humans and other animals, as well as vegetable fat. They are also present in the blood to enable the bidirectional transference of adipose fat and blood glucose from the liver, and are a major component of human skin oils (Wikipedia). De novo biosynthesis of triglycerides is also known as the phosphatidic acid pathway, and it is mainly associated with the liver and adipose tissue. All membrane-localized enzymes are coloured dark green in the image. First, dihydroxyacetone phosphate (or glycerone phosphate) from glycolysis is used by the cytosolic enzyme glycerol-3-phosphate dehydrogenase [NAD(+)] to synthesize sn-glycerol 3-phosphate. Second, the mitochondrial outer membrane enzyme glycerol-3-phosphate acyltransferase esterifies an acyl-group to the sn-1 position of sn-glycerol 3-phosphate to form 1-acyl-sn-glycerol 3-phosphate (lysophosphatidic acid or LPA). The next three steps are localized to the endoplasmic reticulum membrane. The enzyme 1-acyl-sn-glycerol-3-phosphate acyltransferase converts LPA into phosphatidic acid (1,2-diacyl-sn-glycerol 3-phosphate) by esterifying an acyl-group to the sn-2 position of the glycerol backbone. Next, magnesium-dependent phosphatidate phosphatase catalyzes the conversion of phosphatidic acid into diacylglycerol. Last, the enzyme diacylglycerol O-acyltransferase synthesizes triacylglycerol from diacylglycerol and a fatty acyl-CoA.

Proteins:
Diacylglycerol O-acyltransferase 1 (Dgat1, Q9Z2A7); Glycerol-3-phosphate acyltransferase 1, mitochondrial (Gpam, Q61586); Phosphatidate phosphatase LPIN1 (Lpin1, Q91ZP3); 1-acyl-sn-glycerol-3-phosphate acyltransferase beta (Agpat2, Q8K3K7); Glycerol-3-phosphate dehydrogenase [NAD(+)], cytoplasmic (Gpd1, P13707)

Metabolites:
Anteisoheptadecanoyl-CoA; Coenzyme A; DG(i-20:0/a-17:0/0:0); Dihydroxyacetone phosphate; Glycerol 3-phosphate; Hydrogen Ion; Isoeicosanoyl-CoA; Isotridecanoyl-CoA; LPA(i-20:0/0:0); NAD; NADH; PA(i-20:0/a-17:0); Phosphate; TG(i-20:0/a-17:0/i-13:0); Water

Reactions and transport:
1. NADH + Dihydroxyacetone phosphate + Hydrogen Ion => NAD + Glycerol 3-phosphate; enzyme: Glycerol-3-phosphate dehydrogenase [NAD(+)], cytoplasmic (Gpd1)
2. Isoeicosanoyl-CoA + Glycerol 3-phosphate => Coenzyme A + LPA(i-20:0/0:0); enzyme: Glycerol-3-phosphate acyltransferase 1, mitochondrial (Gpam)
3. Transport: LPA(i-20:0/0:0) [Mitochondrial Outer Membrane] => LPA(i-20:0/0:0) [Endoplasmic Reticulum Membrane]
4. Anteisoheptadecanoyl-CoA + LPA(i-20:0/0:0) => Coenzyme A + PA(i-20:0/a-17:0); enzyme: 1-acyl-sn-glycerol-3-phosphate acyltransferase beta (Agpat2)
5. Water + PA(i-20:0/a-17:0) => DG(i-20:0/a-17:0/0:0) + Phosphate; enzyme: Phosphatidate phosphatase LPIN1 (Lpin1)
6. DG(i-20:0/a-17:0/0:0) + Isotridecanoyl-CoA => Coenzyme A + TG(i-20:0/a-17:0/i-13:0); enzyme: Diacylglycerol O-acyltransferase 1 (Dgat1)

Linked pathways:
Glycolysis via Dihydroxyacetone phosphate

References:
PMID 8944226, PMID 3027100, PMID 3755721, PMID 3015943, PMID 11792863, PMID 11138012, PMID 16141072